One subsystem of iCN718 strain model 470.1295, a genome-scale metabolic model of Acinetobacter baumannii strain 470.1295: 12 reactions and 10 genes.

1. L-Cystine Lysteine-lyase (deaminating), EC 4.4.1.1, 4.4.1.8, 4.4.1.
   L Cystine C6H12N2O4S2 + H2O → Ammonium + Pyruvate + Thiocysteine  (cytosol)
   Genes: ABAYE0405

2. D-cysteine desulfhydrase, EC 4.4.1.15
   D-Cysteine + H2O ⇌ Hydrogen sulfide + Ammonium + Pyruvate  (cytosol)
   Genes: ABAYE3037

3. Cysteine synthase, EC 2.5.1.47, 2.5.1.65
   O-Acetyl-L-serine + Hydrogen sulfide → Acetate + L-Cysteine + H+  (cytosol)
   Genes: ABAYE3184 or ABAYE3696

4. ASPA1
   L-Cysteate + 2-Oxoglutarate ⇌ Acetate + L-Glutamate  (cytosol)
   Genes: ABAYE0951

5. Cysteine transaminase, EC 2.6.1.1, 2.6.1.3
   L-Glutamate + Mercaptopyruvate → 2-Oxoglutarate + L-Cysteine  (cytosol)
   Genes: ABAYE0951

6. ASPA2
   3-Sulfino-L-alanine + 2-Oxoglutarate → 3-Sulfinopyruvate + L-Glutamate  (cytosol)
   Genes: ABAYE0951

7. Cysteine Desulfhydrase, EC 4.4.1.1, 4.4.1.28, 4.4.1.8
   L-Cysteine + H2O → Hydrogen sulfide + Ammonium + Pyruvate  (cytosol)
   Genes: ABAYE0405

8. Cysteinyl-tRNA synthetase, EC 6.1.1.15, 6.1.1.16
   ATP C10H12N5O13P3 + L-Cysteine + TRNA(Cys) → AMP C10H12N5O7P + L-Cysteinyl-tRNA(Cys) + Diphosphate  (cytosol)
   Genes: ABAYE2493

9. Serine O-acetyltransferase, EC 2.3.1.30
   Acetyl-CoA + L-Serine ⇌ O-Acetyl-L-serine + CoA  (cytosol)
   Genes: ABAYE2191 or ABAYE2248

10. O-acetyl-L-serine sulfhydrylase, EC 2.5.1.47
   O-Acetyl-L-serine + Thiosulfate → Acetate + S-Sulfo-L-cysteine  (cytosol)
   Genes: ABAYE3184 or ABAYE3696

11. Cysteine synthase  Thiosulfate, EC 2.5.1.47, 2.5.1.49, 4.2.99.8
   O-Acetyl-L-serine + Reduced thioredoxin + Thiosulfate → Acetate + L-Cysteine + H+ + Sulfite + Oxidized thioredoxin  (cytosol)
   Genes: ABAYE3184 or ABAYE3696 or ABAYE0264

12. L-Serine hydro-lyase, EC 4.3.1.17
   L-Serine → 2-Aminoacrylate + H2O  (cytosol)
   Genes: ABAYE2377

Genes: ABAYE0405, ABAYE2191, ABAYE2248, ABAYE3184, ABAYE3696, ABAYE2377, ABAYE2493, ABAYE3037, ABAYE0264, ABAYE0951

Subsystem: Cysteine metabolism